One subsystem of AGORA2 Streptococcus pneumoniae GA58771, a genome-scale metabolic model of Streptococcus pneumoniae GA58771, version 2.01: 4 reactions and 5 genes.

- H2O + O-Phospho-4-hydroxy-L-threonine => 4-Hydroxy-L-threonine + phosphate in the cytosol. 4-Hydroxy-L-threonine synthase (EC 4.2.3.1), encoded by CN44_RS12645.
- D-Erythrose 4-phosphate + H2O + NAD+ <=> 4-Phospho-D-erythronate + 2 H+ + NADH in the cytosol. Erythrose 4-phosphate dehydrogenase (EC 1.2.1.72), encoded by 1105121.3.1219.peg.
- Glyceraldehyde 3-phosphate + L-glutamine + D-ribulose 5-phosphate(2-) => L-glutamate + 3 H2O + H+ + phosphate + Pyridoxal 5-phosphate in the cytosol. Pyridoxine biosynthesis glutamine amidotransferase (EC 2.4.2.-), encoded by CN44_RS06805 or CN44_RS06800.
- ATP + Pyridoxal => ADP + H+ + Pyridoxal 5-phosphate in the cytosol. Pyridoxal Kinase (EC 2.7.1.35), encoded by 1105121.3.1373_12.peg.

Subsystem: Vitamin B6 metabolism